One subsystem of P_copri_DSM18205 (cumbof/muODE), a genome-scale metabolic model of an organism or community that the file does not name: 4 reactions and 1 gene.

1. Maltose:phosphate 1-beta-D-glucosyltransferase, EC 2.4.1.8
   Phosphate + Maltose => D-Glucose + beta-D-Glucose 1-phosphate  (cytosol)
   Genes: NZ_GG662012_1_102
   KEGG R01555, R06040; MetaNetX MNXR101717

2. beta-D-Glucose 1-phosphate 1,6-phosphomutase, EC 5.4.2.6
   beta-D-Glucose 1-phosphate <=> beta-D-Glucose 6-phosphate  (cytosol)
   KEGG R02728; MetaNetX MNXR102549

3. Maltose:phosphate 1-beta-D-glucosyltransferase, EC 2.4.1.8
   Phosphate + beta-Maltose => beta-D-Glucose 1-phosphate + ALPHA-D-GLUCOSE  (cytosol)
   Genes: NZ_GG662012_1_102

4. Maltose:phosphate 1-beta-D-glucosyltransferase, EC 2.4.1.8
   Phosphate + Maltose => beta-D-Glucose 1-phosphate + ALPHA-D-GLUCOSE  (cytosol)
   Genes: NZ_GG662012_1_102

Subsystem: maltose degradation